Glycolysis / Gluconeogenesis in Gardnerella vaginalis
Subsystem of 2702.462 (emmamglass/bacterialvaginosis_interactions), a genome-scale metabolic model of Gardnerella vaginalis. It holds 17 reactions and 24 genes.
The model file names no subsystems; reactions are grouped by the subsystem or pathway that their identifiers have in BiGG, VMH, KEGG or MetaCyc, so a group may be only a fragment of its pathway.
Identifiers like bcho:BcFMB_06125 are KEGG genes, often of other species, which seem to stand in for this genome's matching genes.

- 3-Phosphoglycerate ⇌ 2-Phospho-D-glycerate in the cytosol. 2-Phospho-D-glycerate 2,3-phosphomutase (EC 5.4.2.1, 5.4.2.11, 5.4.2.12), encoded by bcho:BcFMB_06125 or mib:UY43_C0001G0586 or dei:C4375_07845 or gvg:HMPREF0421_20538 or bths:CNY62_11350.
- 2-Phospho-D-glycerate ⇌ Phosphoenolpyruvate + H2O in the cytosol. 14-3-2-protein (EC 4.2.1.11), encoded by gvg:HMPREF0421_20718.
- ADP + Phosphoenolpyruvate + H+ ⇌ ATP + Pyruvate in the cytosol. ATP:pyruvate 2-O-phosphotransferase (EC 2.7.1.40), encoded by gvh:HMPREF9231_0596 or gva:HMPREF0424_0607.
- L-Lactate + NAD ⇌ NADH + Pyruvate + H+ in the cytosol. (S)-Lactate:NAD+ oxidoreductase (EC 1.1.1.27), encoded by gvh:HMPREF9231_0845.
- Pyruvate + TPP + H+ → CO2 + 2-Hydroxyethyl-ThPP in the cytosol. pyruvate dehydrogenase E1 component alpha subunit (EC 1.2.4.1, 2.2.1.6, 4.1.1.1), encoded by gva:HMPREF0424_1043.
- ATP + 3-Phosphoglycerate ⇌ 1,3-Bisphospho-D-glycerate + ADP in the cytosol. 3-PGK (EC 2.7.2.3), encoded by gvg:HMPREF0421_20767 or dsd:GD606_04755.
- NAD + Phosphate + Glyceraldehyde3-phosphate ⇌ NADH + H+ + 1,3-Bisphospho-D-glycerate in the cytosol. 3-phosphoglyceraldehyde dehydrogenase (EC 1.2.1.12, 1.2.1.59), encoded by gva:HMPREF0424_0471.
- H2O + Glucose-1-phosphate → Phosphate + ALPHA-D-GLUCOSE in the cytosol. Alpha-D-Glucose-1-Phosphate Phosphohydrolase (EC 3.1.3.10), encoded by gvh:HMPREF9231_1023.
- ATP + ALPHA-D-GLUCOSE ⇌ ADP + H+ + 6-O-phosphonato-alpha-D-glucopyranose in the cytosol. ATP:alpha-D-glucose 6-phosphotransferase (EC 2.7.1.1, 2.7.1.2), encoded by gvh:HMPREF9231_0053.
- 6-O-phosphonato-alpha-D-glucopyranose ⇌ 6-O-phosphonato-beta-D-fructofuranose in the cytosol. RXN-6182 (EC 5.3.1.9), encoded by gva:HMPREF0424_0343 or sniv:SFSGTM_15350.
- Ethanol + NAD ⇌ NADH + H+ + Acetaldehyde in the cytosol. ALCOHOL-DEHYDROG-RXN (EC 1.1.1.1, 1.1.1.71), encoded by gva:HMPREF0424_0254.
- ATP + beta-D-Glucose ⇌ ADP + H+ + beta-D-Glucose 6-phosphate in the cytosol. Glucokinase (EC 2.7.1.1, 2.7.1.2), encoded by gvh:HMPREF9231_0053.
- D-glucose-6-phosphate ⇌ beta-D-Glucose 6-phosphate in the cytosol. Glucose-6-Phosphate Isomerase (EC 5.1.3.15, 5.3.1.9), encoded by gva:HMPREF0424_0343 or sniv:SFSGTM_15350.
- beta-D-Glucose 6-phosphate ⇌ D-fructose-6-phosphate in the cytosol. Glucose-6-Phosphate Isomerase (EC 5.3.1.9), encoded by gva:HMPREF0424_0343 or sniv:SFSGTM_15350.
- Glucose-1-phosphate ⇌ D-glucose-6-phosphate in the cytosol. Phosphoglucomutase (EC 5.4.2.2, 5.4.2.5), encoded by gvg:HMPREF0421_20388 or salx:SALLE_v1c03860.
- 1,6-di-O-phosphonato-beta-D-fructofuranose ⇌ Glycerone-phosphate + Glyceraldehyde3-phosphate in the cytosol. 1,6-Diphosphofructose aldolase (EC 4.1.2.13), encoded by gva:HMPREF0424_0114.
- Glyceraldehyde3-phosphate ⇌ Glycerone-phosphate in the cytosol. Triosephosphate Isomerase (EC 5.3.1.1), encoded by gvg:HMPREF0421_20768 or gva:HMPREF0424_0907 or tgy:X802_05030.